A KEGG organism pathway
Organism: Pseudomonas sp. ML2-2023-3 (Prokaryotes > Bacteria > other Gammaproteobacteria > Pseudomonas)
Derived from the reference map by orthology, which does not show that the pathway is active here.
Only part of this genome's gene assignments is listed here.

Interactions and regulation (reference wiring, genes placed by orthology)
* Key: -> activation, -| inhibition, => induced expression, =| repressed expression, --- binding, -+- dissociation, ..> indirect effect, -/- lost interaction, ... state change.
* tusB -> tusC
* tusA -> tusD
* tusD -> tusC

Genes
* mnmA (V6P94_11355): tRNA-uridine 2-sulfurtransferase [K00566; EC 2.8.1.13]
* thiI (V6P94_01730): tRNA uracil 4-sulfurtransferase [K03151; EC 2.8.1.4]
* thiS (V6P94_04415): sulfur carrier protein [K03154]
* moaE (V6P94_22740): molybdopterin synthase catalytic subunit [K03635; EC 2.8.1.12]
* moaC (V6P94_22750): cyclic pyranopterin monophosphate synthase [K03637; EC 4.6.1.17]
* moaB (V6P94_10310): molybdopterin adenylyltransferase [K03638; EC 2.7.7.75]
* tusA (V6P94_12205): sulfurtransferase TusA [K04085; EC 2.8.1.-]
* tusD (V6P94_19170): tRNA 2-thiouridine synthesizing protein D [K07235; EC 2.8.1.-]
* tusC (V6P94_19175): tRNA 2-thiouridine synthesizing protein C [K07236]
* tusB (V6P94_19180): tRNA 2-thiouridine synthesizing protein B [K07237]

This pathway is Sulfur relay system - Pseudomonas sp. ML2-2023-3.
KEGG pathway psml04122
Class: Genetic Information Processing > Folding, sorting and degradation

Ubiquitin and ubiquitin-like proteins (Ubls) are signalling messengers that control many cellular functions, such as cell proliferation, apoptosis, and DNA repair. It is suggested that Ub-protein modification evolved from prokaryotic sulfurtransfer systems. Molybdenum cofactor (Moco) and thiamin are sulfur-containing cofactors whose biosynthesis includes a key sulfur transfer step that uses unique sulfur carrier proteins, MoaD and ThiS. Ubiquitin, MoaD, and ThiS are all structurally related proteins whose C-termini are activated through adenylation by homologous E1-like enzymes. s2T biosynthesis may share similar chemistry with Moco and thiamin synthesis. In Saccharomyces cerevisiae, Urm1 and Uba4 function as part of a ubl protein conjugation system, though they have sequence homology to bacterial sulfur-transfer enzymes and the ability to function in sulfur transfer.
